One subsystem of filtered-Reactions.tbl (DriesClose/Validation-PaRMMoSaHN), a genome-scale metabolic model of an organism or community that the file does not name: 18 reactions and 11 genes.

1. (S)-malate:NAD+ oxidoreductase (decarboxylating), EC 1.1.1.38
   NAD + L-Malate => CO2 + Pyruvate + NADH  (cytosol)
   Genes: MAHDIM_05675

2. oxaloacetate carboxy-lyase (pyruvate-forming), EC 1.1.1.38
   H+ + Oxaloacetate => CO2 + Pyruvate  (cytosol)
   Genes: MAHDIM_03765

3. 2-phospho-D-glycerate hydro-lyase (phosphoenolpyruvate-forming), EC 4.2.1.11
   2-Phospho-D-glycerate <=> H2O + Phosphoenolpyruvate  (cytosol)
   Genes: MAHDIM_02005 or MAHDIM_03710

4. D-Fructose-1,6-bisphosphate 1-phosphohydrolase, EC 3.1.3.11
   H2O + D-fructose-1,6-bisphosphate => Phosphate + D-fructose-6-phosphate  (cytosol)
   Genes: MAHDIM_01905

5. D-glucose-6-phosphate aldose-ketose-isomerase, EC 5.3.1.9
   D-glucose-6-phosphate <=> D-fructose-6-phosphate  (cytosol)
   Genes: MAHDIM_12300

6. beta-D-Glucose 6-phosphate ketol-isomerase, EC 5.3.1.9
   beta-D-Glucose 6-phosphate <=> D-fructose-6-phosphate  (cytosol)
   Genes: MAHDIM_12300

7. D-fructose-1,6-bisphosphate D-glyceraldehyde-3-phosphate-lyase (glycerone-phosphate-forming), EC 4.1.2.13, 4.1.2.7
   D-fructose-1,6-bisphosphate <=> Glycerone-phosphate + Glyceraldehyde3-phosphate  (cytosol)
   Genes: MAHDIM_11065

8. D-glyceraldehyde-3-phosphate aldose-ketose-isomerase, EC 5.3.1.1
   Glyceraldehyde3-phosphate <=> Glycerone-phosphate  (cytosol)
   Genes: MAHDIM_06465

9. Sedoheptulose 1,7-bisphosphate D-glyceraldehyde-3-phosphate-lyase, EC 4.1.2.13, 4.1.2.7
   Sedoheptulose 1,7-bisphosphate <=> Glycerone-phosphate + D-Erythrose4-phosphate  (cytosol)
   Genes: MAHDIM_11065

10. D-Fructose 1-phosphate D-glyceraldehyde-3-phosphate-lyase, EC 4.1.2.13, 4.1.2.7
   D-fructose-1-phosphate <=> Glycerone-phosphate + D-Glyceraldehyde  (cytosol)
   Genes: MAHDIM_11065

11. beta-D-fructose-1,6-bisphosphate D-glyceraldehyde-3-phosphate-lyase (glycerone-phosphate-forming), EC 4.1.2.13, 4.1.2.7
   1,6-di-O-phosphonato-beta-D-fructofuranose <=> Glycerone-phosphate + Glyceraldehyde3-phosphate  (cytosol)
   Genes: MAHDIM_11065

12. D-Glyceraldehyde-3-phosphate:NAD+ oxidoreductase(phosphorylating), EC 1.2.1.12
   Phosphate + NAD + Glyceraldehyde3-phosphate <=> H+ + NADH + 1,3-Bisphospho-D-glycerate  (cytosol)
   Genes: MAHDIM_03160 or MAHDIM_12715

13. ATP:3-phospho-D-glycerate 1-phosphotransferase, EC 2.7.2.3
   ATP + 3-Phosphoglycerate <=> ADP + 1,3-Bisphospho-D-glycerate  (cytosol)
   Genes: MAHDIM_01840

14. alpha-D-Glucose 6-phosphate ketol-isomerase, EC 5.3.1.9
   D-glucose-6-phosphate <=> beta-D-Glucose 6-phosphate  (cytosol)
   Genes: MAHDIM_12300

15. 3-Phospho-D-erythronate hydro-lyase, EC 4.2.1.11
   3-Phospho-D-erythronate <=> H2O + Phosphoenol-4-deoxy-3-tetrulosonate  (cytosol)
   Genes: MAHDIM_02005 or MAHDIM_03710

16. alpha-D-Glucose 6-phosphate ketol-isomerase, EC 5.3.1.9
   6-O-phosphonato-alpha-D-glucopyranose <=> 6-O-phosphonato-beta-D-fructofuranose  (cytosol)
   Genes: MAHDIM_12300

17. beta-D-Fructose 1,6-bisphosphate 1-phosphohydrolase, EC 3.1.3.11
   H2O + 1,6-di-O-phosphonato-beta-D-fructofuranose => Phosphate + 6-O-phosphonato-beta-D-fructofuranose  (cytosol)
   Genes: MAHDIM_01905

18. Fructose-bisphosphatase, EC 3.1.3.11
   H2O + 1,6-di-O-phosphonato-beta-D-fructofuranose => Phosphate + D-fructose-6-phosphate  (cytosol)
   Genes: MAHDIM_01905

Genes: MAHDIM_05675, MAHDIM_03765, MAHDIM_02005, MAHDIM_03710, MAHDIM_01905, MAHDIM_12300, MAHDIM_06465, MAHDIM_03160, MAHDIM_12715, MAHDIM_11065, MAHDIM_01840

Subsystem: gluconeogenesis I